Path2Models BMID000000140386: Terpenoid backbone biosynthesis
Organism: Deinococcus deserti (strain VCD115 / DSM 17065 / LMG 22923)
18 reactions and 25 genes.
The model assigns no subsystems; reactions are grouped by the KEGG pathway of their KEGG reaction, so a group may be only a fragment of its pathway. Arrows are two-way because the pipeline did not curate directions.

- CoA + acetoacetyl-CoA(4-) <-> 2 acetyl-CoA(4-) in the intracellular. Acetyl-CoA:acetyl-CoA C-acetyltransferase (EC 2.3.1.16, 2.3.1.9), encoded by Deide_01560 or Deide_03560 or Deide_09670 or Deide_16670.
- H(+) + pyruvate + D-glyceraldehyde 3-phosphate <-> CO(2) + 1-deoxy-D-xylulose 5-phosphate(2-) in the intracellular. 1-Deoxy-D-xylulose-5-phosphate pyruvate-lyase (carboxylating) (EC 2.2.1.7), encoded by Deide_09430 or MetaCyc_GHOM_1069_MONOMER.
- H(+) + NADPH + 1-deoxy-D-xylulose 5-phosphate(2-) <-> 2-C-methyl-D-erythritol 4-phosphate(2-) + NADP(+) in the intracellular. 1-Deoxy-D-xylulose-5-phosphate isomeroreductase (EC 1.1.1.267), encoded by Deide_13230 or MetaCyc_GHOM_1513_MONOMER.
- H(+) + diphosphate(3-) + 4-CDP-2-C-methyl-D-erythritol(2-) <-> H(+) + 2-C-methyl-D-erythritol 4-phosphate(2-) + CTP(3-) in the intracellular. CTP: 2-C-Methyl-D-erythritol 4-phosphate cytidylyltransferase (EC 2.7.7.60), encoded by Deide_00250 or MetaCyc_GHOM_28_MONOMER.
- Dimethylallyl diphosphate + H2O + NADP(+) <-> H(+) + NADPH + 1-hydroxy-2-methyl-2-(E)-butenyl 4-diphosphate in the intracellular. dimethyallyl diphosphate:NADP+ oxidoreductase (EC 1.17.1.2), encoded by Deide_10440 or MetaCyc_GHOM_1184_MONOMER.
- H(+) + 2-C-methyl-D-erythritol 2,4-cyclic diphosphate(2-) + 2 reduced ferredoxin <-> 2 oxidized ferredoxin + H2O + 1-hydroxy-2-methyl-2-(E)-butenyl 4-diphosphate in the intracellular. (E)-4-hydroxy-3-methylbut-2-en-1-yl-diphosphate:oxidized ferredoxin oxidoreductase (hydrating) (EC 1.17.7.1), encoded by Deide_12150 or MetaCyc_GHOM_1379_MONOMER.
- Dimethylallyl diphosphate + H2O + NAD(+) <-> H(+) + NADH(2-) + 1-hydroxy-2-methyl-2-(E)-butenyl 4-diphosphate in the intracellular. R08210 (EC 1.17.1.2), encoded by Deide_10440.
- H2O + NADP(+) + Isopentenyl diphosphate <-> H(+) + NADPH + 1-hydroxy-2-methyl-2-(E)-butenyl 4-diphosphate in the intracellular. isopentenyl-diphosphate:NAD(P)+ oxidoreductase (EC 1.17.1.2), encoded by Deide_10440 or MetaCyc_GHOM_1184_MONOMER.
- H2O + NAD(+) + Isopentenyl diphosphate <-> H(+) + NADH(2-) + 1-hydroxy-2-methyl-2-(E)-butenyl 4-diphosphate in the intracellular. isopentenyl-diphosphate:NAD+ oxidoreductase (EC 1.17.1.2), encoded by Deide_10440.
- H(+) + (2E,6E)-farnesal + NADPH <-> (2E,6E)-farnesol + NADP(+) in the intracellular. 2-trans,6-trans-farnesol:NADP+ 1-oxidoreductase (EC 1.1.1.216), no gene assigned.
- H(+) + 4-CDP-2-C-methyl-D-erythritol 2-phosphate + ADP <-> 4-CDP-2-C-methyl-D-erythritol(2-) + ATP in the intracellular. ATP:4-(Cytidine 5'-diphospho)-2-C-methyl-D-erythritol 2-phosphotransferase (EC 2.7.1.148), encoded by Deide_00260 or MetaCyc_GHOM_29_MONOMER.
- 4-CDP-2-C-methyl-D-erythritol 2-phosphate <-> 2-C-methyl-D-erythritol 2,4-cyclic diphosphate(2-) + CMP in the intracellular. 2-Phospho-4-(cytidine 5'-diphospho)-2-C-methyl-D-erythritol CMP-lyase (cyclizing) (EC 4.6.1.12), encoded by Deide_02620 or MetaCyc_GHOM_291_MONOMER.
- Dimethylallyl diphosphate <-> Isopentenyl diphosphate in the intracellular. Isopentenyl-diphosphate delta3-delta2-isomerase (EC 5.3.3.2), encoded by Deide_09340 or MetaCyc_GHOM_1059_MONOMER.
- Dimethylallyl diphosphate + Isopentenyl diphosphate <-> Geranyl diphosphate + diphosphate(3-) in the intracellular. GPPSYN-RXN (EC 2.5.1.1, 2.5.1.10, 2.5.1.29), encoded by Deide_14230 or MetaCyc_GHOM_1582_MONOMER.
- 3 H(+) + Geranyl diphosphate + Isopentenyl diphosphate <-> diphosphate(3-) + (2Z,6E)-Farnesyl diphosphate in the intracellular. Z-farnesyl diphosphate synthase (EC 2.5.1.68), encoded by Deide_01980.
- Geranyl diphosphate + Isopentenyl diphosphate <-> diphosphate(3-) + Farnesyl diphosphate in the intracellular. Geranyl-diphosphate:isopentenyl-diphosphate geranyltrans-transferase (EC 2.5.1.1, 2.5.1.10, 2.5.1.29), encoded by Deide_14230 or MetaCyc_GHOM_1582_MONOMER.
- Farnesyl diphosphate + Isopentenyl diphosphate <-> diphosphate(3-) + Geranylgeranyl diphosphate in the intracellular. trans,trans-Farnesyl-diphosphate:isopentenyl-diphosphate farnesyltranstransferase (EC 2.5.1.29), encoded by Deide_14230.
- Farnesyl diphosphate + 5 Isopentenyl diphosphate <-> 5 diphosphate(3-) + all-trans-Octaprenyl diphosphate in the intracellular. (2E,6E)-farnesyl-diphosphate:isopentenyl-diphosphate farnesyltranstransferase (adding 5 isopentenyl units) (EC 2.5.1.90), encoded by Deide_18250 or MetaCyc_GHOM_2070_MONOMER.